A KEGG organism pathway
Organism: Mannheimia pernigra 17CN0883 (Prokaryotes > Bacteria > other Gammaproteobacteria > Mannheimia)
Projected from a reference pathway through KEGG orthologs, so not all of it need apply to this organism.

Reactions:
- Acetaldehyde => Acetyl-CoA. Acetaldehyde + CoA + NAD+ <=> Acetyl-CoA + NADH + H+ (R00228, EC 1.2.1.10). Catalysed by acetaldehyde dehydrogenase / alcohol dehydrogenase: adhE (HV560_06025).
- Phenol => 4-Hydroxybenzoate. 4-Hydroxybenzoate <=> Phenol + CO2 (R01238, EC 4.1.1.61). Catalysed by flavin prenyltransferase: HV560_07880.
- epsilon-Caprolactone => 6-Hydroxyhexanoic acid. epsilon-Caprolactone + H2O <=> 6-Hydroxyhexanoic acid (R03751, EC 3.1.1.17). Catalysed by gluconolactonase: HV560_02755.
- 4-Hydroxyphenylacetate => 3,4-Dihydroxyphenylacetate. 4-Hydroxyphenylacetate + Oxygen + NADH + H+ <=> 3,4-Dihydroxyphenylacetate + NAD+ + H2O (R02698, EC 1.14.14.9). Catalysed by flavin reductase (NADH): hpaC (HV560_05555).
- 1-Hydroxymethylnaphthalene => 1-Naphthaldehyde. 1-Hydroxymethylnaphthalene + NAD+ <=> 1-Naphthaldehyde + NADH + H+ (R06917, EC 1.1.1.1). Catalysed by acetaldehyde dehydrogenase / alcohol dehydrogenase: adhE.
- (2-Naphthyl)methanol => 2-Naphthaldehyde. (2-Naphthyl)methanol + NAD+ <=> 2-Naphthaldehyde + NADH + H+ (R06927, EC 1.1.1.1). Catalysed by acetaldehyde dehydrogenase / alcohol dehydrogenase: adhE.

Name of this pathway: Degradation of aromatic compounds - Mannheimia pernigra 17CN0883
KEGG pathway mpeg01220
Class: Pathway map

Microorganisms are known to be capable of degrading diverse chemical substances including man-made chemicals in the environment that are mostly aromatic compounds. This diagram illustrates combination patterns of reaction modules for biodegradation of aromatic compounds, consisting of three main types of ring dihydroxylation modules, followed by meta- or ortho-cleavage modules, together with an optional preprocessing module for converting methyl group to carboxyl group on the aromatic ring.
